AGORA2 Streptococcus equi subsp equi 4047: Butanoate metabolism
Organism: Streptococcus equi subsp equi 4047
3 reactions and 7 genes.

- (R)-Acetoin + CoA + NAD+ ⇌ Acetaldehyde + Acetyl-CoA + H+ + NADH in the cytosol. acetoin dehydrogenase complex (EC 2.3.1.190), encoded by (g.26915.CDS.1872) and (g.26915.CDS.1583) and (g.26915.CDS.1961) and (g.26915.CDS.1156).
- (R)-3-hydroxybutyrate + NAD+ ⇌ Acetoacetate + H+ + NADH in the cytosol. (R)-3-Hydroxybutanoate:NAD+ oxidoreductase (EC 1.1.1.30), encoded by g.26915.CDS.1496.
- Acetoacetate + Butanoyl-CoA ⇌ Acetoacetyl-CoA + Butyrate in the cytosol. butyrate---acetoacetate CoA-transferase (EC 2.8.3.9), encoded by ((g.26915.CDS.1543)) or ((g.26915.CDS.1871)).

Genes: g.26915.CDS.1872, g.26915.CDS.1583, g.26915.CDS.1961, g.26915.CDS.1156, g.26915.CDS.1543, g.26915.CDS.1871, g.26915.CDS.1496